Xenobiotic tolerance in an organism or community that the file does not name
Subsystem of SRR9205920.asm1 (Gibbons-Lab/2021_microbiome_course_data), a genome-scale metabolic model of an organism or community that the file does not name. It holds 11 reactions and 4 genes.
The model file names no subsystems; reactions are grouped by the subsystem or pathway that their identifiers have in BiGG, VMH, KEGG or MetaCyc, so a group may be only a fragment of its pathway.

reaction | equation | compartment | EC | gene rule | PMID
TNT nitroreductase 4 Hydroxylamino 2 6 dinitrotoluene | H+ + 2 Nicotinamide adenine dinucleotide phosphate - reduced + 2 4 6 Trinitrotoluene → 4 Hydroxylamino 2 6 dinitrotoluene + H2O + 2 Nicotinamide adenine dinucleotide phosphate | cytosol | - | k141_30_49 | -
2 4 6 dinitrotoluene meisenheimer dihydrideTNT derived hydroxylamines condensation | 4 Hydroxylamino 2 6 dinitrotoluene + 2 4 6 trinitrotoluene Meisenheimer dihydride complex → N N bis 3 5 dinitrotolyl amine + H2O + Nitrite | cytosol | - | none (spontaneous) | -
N N bis 3 5 dinitrotolyl  amine extrusion pump | N N bis 3 5 dinitrotolyl amine [cytosol] + H+ [periplasm] → N N bis 3 5 dinitrotolyl amine [extracellular space] + H+ [cytosol] | several | - | k141_220_2 and k141_220_3 and k141_34_48 | -
TNT nitroreductase 4 Hydroxylamino 2 6 dinitrotoluene | H+ + 2 Nicotinamide adenine dinucleotide - reduced + 2 4 6 Trinitrotoluene → 4 Hydroxylamino 2 6 dinitrotoluene + H2O + 2 Nicotinamide adenine dinucleotide | cytosol | - | k141_30_49 | -
TNT nitroreductase 2 Hydroxylamino 4 6 dinitrotoluene | H+ + 2 Nicotinamide adenine dinucleotide phosphate - reduced + 2 4 6 Trinitrotoluene → 2 Hydroxylamino 4 6 dinitrotoluene + H2O + 2 Nicotinamide adenine dinucleotide phosphate | cytosol | - | k141_30_49 | -
2 4 6 dinitrotoluene meisenheimer dihydrideTNT derived hydroxylamines condensation | 2 Hydroxylamino 4 6 dinitrotoluene + 2 4 6 trinitrotoluene Meisenheimer dihydride complex → N 2 methyl 3 5 dinitrophenyl 4 methyl 3 5 dinitroaniline + H2O + Nitrite | cytosol | - | none (spontaneous) | -
N  2 methyl 3 5 dinitrophenyl  4 methyl 3 5 dinitroaniline extrusion pump | N 2 methyl 3 5 dinitrophenyl 4 methyl 3 5 dinitroaniline [cytosol] + H+ [periplasm] → N 2 methyl 3 5 dinitrophenyl 4 methyl 3 5 dinitroaniline [extracellular space] + H+ [cytosol] | several | - | k141_220_2 and k141_220_3 and k141_34_48 | -
TNT nitroreductase 2 Hydroxylamino 4 6 dinitrotoluene | H+ + 2 Nicotinamide adenine dinucleotide - reduced + 2 4 6 Trinitrotoluene → 2 Hydroxylamino 4 6 dinitrotoluene + H2O + 2 Nicotinamide adenine dinucleotide | cytosol | - | k141_30_49 | -
TNT nitroreductase Meisenheimer monohydride complex forming | H+ + Nicotinamide adenine dinucleotide phosphate - reduced + 2 2 4 6 Trinitrotoluene → Nicotinamide adenine dinucleotide phosphate + 2 2 4 6 Trinitrotoluene Meisenheimer monohydride complex | cytosol | - | - | -
TNT nitroreductase Meisenheimer dihydride complex forming | H+ + Nicotinamide adenine dinucleotide phosphate - reduced + 2 2 4 6 Trinitrotoluene Meisenheimer monohydride complex → Nicotinamide adenine dinucleotide phosphate + 2 2 4 6 trinitrotoluene Meisenheimer dihydride complex | cytosol | - | - | -
2 4 6 trinitrotoluene extrusion pump | H+ [periplasm] + 2 4 6 Trinitrotoluene [cytosol] → H+ [cytosol] + 2 4 6 Trinitrotoluene [extracellular space] | several | - | k141_220_2 and k141_220_3 and k141_34_48 | -